NAD metabolism in Enterococcus faecalis B4672
Subsystem of AGORA2 Enterococcus faecalis B4672, a genome-scale metabolic model of Enterococcus faecalis B4672, version 2.01. It holds 11 reactions and 9 genes.

- ATP + NAD+ => ADP + H+ + NADP+ in the cytosol. NAD Kinase (EC 2.7.1.23), encoded by SQO_RS16865.
- dTTP + NAD+ => dTDP + H+ + NADP+ in the cytosol. NAD kinase (dTTP) (EC 2.7.1.23), encoded by SQO_RS16865.
- Hydrogen peroxide + H+ + NADH => 2 H2O + NAD+ in the cytosol. NADH peroxidase, encoded by SQO_RS13750.
- phosphate + N-Ribosylnicotinamide <=> H+ + Nicotinamide + alpha-D-Ribose 1-phosphate in the cytosol. Purine-Nucleoside Phosphorylase (EC 2.4.2.-, 2.4.2.1), encoded by (SQO_RS04810 or SQO_RS04815) or SQO_RS04810.
- H2O + Nicotinamide => Nicotinate + Ammonium in the cytosol. nicotinamidase (EC 3.5.1.19), encoded by SQO_RS19770.
- H+ + Nicotinate + 5-Phospho-alpha-D-ribose 1-diphosphate => Nicotinate D-ribonucleotide + Diphosphate in the cytosol. NAPRTase (EC 2.4.2.11), encoded by SQO_RS16665.
- ATP + H+ + Nicotinate D-ribonucleotide => Deamino-NAD+ + Diphosphate in the cytosol. Nicotinate-Nucleotide Adenylyltransferase (EC 2.7.7.1, 2.7.7.18), encoded by 1157409.3.2646_4.peg.
- ATP + Deamino-NAD+ + Ammonium => AMP + H+ + NAD+ + Diphosphate in the cytosol. NAD synthase (nh3) (EC 6.3.1.5, 6.3.5.1), encoded by 1157409.3.2418.peg.
- 5,6-Dimethylbenzimidazole + Nicotinate D-ribonucleotide => N1-(5-Phospho-alpha-D-ribosyl)-5,6-dimethylbenzimidazole + H+ + Nicotinate in the cytosol. Nicotinate-nucleotide dimethylbenzimidazole phosphoribosyltransferase (EC 2.4.2.21), no gene assigned.
- H+ + Nicotinate + alpha-D-Ribose 1-phosphate <=> Nicotinate D-ribonucleoside + phosphate in the cytosol. nucleotide phosphatase (EC 2.4.2.1), encoded by SQO_RS04810 or SQO_RS04815.
- H2O + Nicotinate D-ribonucleotide => Nicotinate D-ribonucleoside + phosphate in the cytosol. Nicotinate D-Ribonucleotide Phosphohydrolase (EC 3.1.3.-, 3.1.3.5), encoded by SQO_RS04430.

Genes: SQO_RS16865, 1157409.3.2418.peg, SQO_RS16665, SQO_RS19770, 1157409.3.2646_4.peg, SQO_RS04810, SQO_RS04815, SQO_RS13750, SQO_RS04430